Cardiolipin Biosynthesis CL(14:1(9Z)/14:1(9Z)/16:0/24:1(11Z)) (SMP0009743, PW010601)

Organism: Saccharomyces cerevisiae
Category: Metabolite Pathway / Metabolic

Reactions and transport:
1. Hydrogen Ion + Glycerone phosphate + NADPH => NADP + Glycerol 3-phosphate
2. (2E)-Hexadecenoyl-CoA + Glycerol 3-phosphate => Coenzyme A + 1-palmitoylglycerol 3-phosphate; catalyst: Glycerol-3-phosphate O-acyltransferase (GPT2, SCT1)
3. Palmityl-CoA + 1-palmitoylglycerol 3-phosphate => Coenzyme A + PA(14:1(9Z)/14:1(9Z)); catalyst: oleoyl-CoA: lysophosphatidate acyltransferase (LOA1, ALE1, TGL4, SLC1, TGL5)
4. Transport: PA(14:1(9Z)/14:1(9Z)) [Mitochondrial Outer Membrane] => PA(14:1(9Z)/14:1(9Z)) [Inner Membrane]; transporter: Ups1/Mdm35p heterodimer (UPS1, MDM35)
5. Transport: PA(14:1(9Z)/14:1(9Z)) [Endoplasmic Reticulum] => PA(14:1(9Z)/14:1(9Z)) [Mitochondrial Outer Membrane]; transporter: ERMES COMPLEX (MMM1, MDM12, MDM10, MDM34)
6. Cytidine triphosphate + Hydrogen Ion + PA(14:1(9Z)/14:1(9Z)) => CDP-DG(14:1(9Z)/14:1(9Z)) + Pyrophosphate; catalyst: Phosphatidate cytidylyltransferase (CDS1, TAM41); EC 2.7.7.41
7. CDP-DG(14:1(9Z)/14:1(9Z)) + Glycerol 3-phosphate => Cytidine monophosphate + PGP(16:0/16:0) + Hydrogen Ion; catalyst: CDP-diacylglycerol--glycerol-3-phosphate 3-phosphatidyltransferase (PGS1); EC 2.7.8.5
8. Water + PGP(16:0/16:0) => PG(16:0/16:0) + Phosphate; catalyst: Phosphatidylglycerophosphatase GEP4, mitochondrial (GEP4); EC 3.1.3.27
9. PG(16:0/16:0) + CDP-DG(16:0/24:1(11Z)) => Cytidine monophosphate + Hydrogen Ion + CL(14:1(9Z)/14:1(9Z)/16:0/24:1(11Z)); catalyst: Cardiolipin synthase (CMP-forming) (CRD1); EC 2.7.8.41
10. CL(14:1(9Z)/14:1(9Z)/16:0/24:1(11Z)) => CL(14:1(9Z)/14:1(9Z)/16:0/24:1(11Z)) (the change is not specified)
11. CL(14:1(9Z)/14:1(9Z)/16:0/24:1(11Z)) => 1-MLCL(0:0/14:1(9Z)/14:1(9Z)/16:0); catalyst: lipase Cldp1 (CENPK1137D_3078)
12. 1-MLCL(0:0/14:1(9Z)/14:1(9Z)/16:0) => 2-MLCL(14:1(9Z)/14:1(9Z)/16:0/0:0)
13. 2-MLCL(14:1(9Z)/14:1(9Z)/16:0/0:0) => 2-MLCL(14:1(9Z)/14:1(9Z)/16:0/0:0) (the change is not specified)
14. 2-MLCL(14:1(9Z)/14:1(9Z)/16:0/0:0) => CL(14:1(9Z)/14:1(9Z)/16:0/24:1(11Z)); catalyst: transacylase Taz1p (CENPK1137D_1833)

Proteins:
Glycerol-3-phosphate O-acyltransferase 2 (GPT2, P36148); Glycerol-3-phosphate O-acyltransferase 1 (SCT1, P32784); acyl-CoA:lyso-phospholipid acyltransferase (ALE1, Q08548); Probable 1-acyl-sn-glycerol-3-phosphate acyltransferase (SLC1, P33333); Lipase 4 (TGL4, P36165); Lysophosphatidic acid:oleoyl-CoA acyltransferase 1 (LOA1, Q06508); Lipase 5 (TGL5, Q12043); CDP-diacylglycerol--glycerol-3-phosphate 3-phosphatidyltransferase (PGS1, P25578); Phosphatidate cytidylyltransferase, mitochondrial (TAM41, P53230); Phosphatidylglycerophosphatase GEP4, mitochondrial (GEP4, P38812); Protein UPS1, mitochondrial (UPS1, Q05776); Mitochondrial distribution and morphology protein 34 (MDM34, P53083); Phosphatidate cytidylyltransferase (CDS1, P38221); Mitochondrial distribution and morphology protein 35 (MDM35, O60200); Maintenance of mitochondrial morphology protein 1 (MMM1, P41800); Mitochondrial distribution and morphology protein 10 (MDM10, P18409); Mitochondrial distribution and morphology protein 12 (MDM12, Q92328); Cardiolipin synthase (CMP-forming) (CRD1, Q07560); lipase Cldp1 (CENPK1137D_3078, N1P9W4); transacylase Taz1p (CENPK1137D_1833, N1NWI7)

Metabolites:
(2E)-Hexadecenoyl-CoA; 1-MLCL(0:0/14:1(9Z)/14:1(9Z)/16:0); 1-palmitoylglycerol 3-phosphate; 2-MLCL(14:1(9Z)/14:1(9Z)/16:0/0:0); CDP-DG(14:1(9Z)/14:1(9Z)); CDP-DG(16:0/24:1(11Z)); CL(14:1(9Z)/14:1(9Z)/16:0/24:1(11Z)); Coenzyme A; Cytidine monophosphate; Cytidine triphosphate; Glycerol 3-phosphate; Glycerone phosphate; Hydrogen Ion; NADP; NADPH; PA(14:1(9Z)/14:1(9Z)); PG(16:0/16:0); PGP(16:0/16:0); Palmityl-CoA; Phosphate; Pyrophosphate; Water

Summary:
The biosynthesis of cardiolipin (CL) begins in the endoplasmic reticulum. Glycerone phosphate interacts with an NADPH resulting in the release of NADP and glycerol 3-phosphate. Glycerol 3-phosphate reacts with glycerol-3-phosphate O-acyltransferase resulting in the release of 1-acyl-sn-glycerol 3-phosphate (lysophosphatidic acid or LysoPA). The resulting compound reacts with an acyl-CoA via lysophosphatidate acyltransferase, resulting in the release of a phosphatidic acid (PA or 1,2-diacyl-sn-glycerol 3-phosphate). Phosphatidic acid is transported to the mitochondrial outer membrane. Once in, it gets transported into the mitochondrial inner membrane. The phosphatidic acid reacts with cytidine triphosphate through a phosphatidate cytidyltransferase resulting in the release of a CDP-diacylglycerol (CDP-DG). The resulting compound reacts with a glycerol 3-phosphate through a CDP-diacylglycerol-glycerol-3-phosphate 3-phosphatidyltransferase resulting in the release of cytidine monophosphate and phosphatidylglycerophosphate (PGP). PGP reacts with phosphatidylglycerophosphatase GEP4 resulting in the release of phosphatidylglycerol (PG). PG reacts with a CDP-DG through a cardiolipin synthase resulting in the release of CL and cytidine monophosphate. Cardiolipin remodelling begins with the removal of an acyl chain to form 1-monolysocardiolipin (1-MLCL) via the lipase Cld1p. This is followed by the enzyme Taz1p transferring an acyl chain from a phospholipid (e.g. phosphatidylcholine) to reform cardiolipin.

References:
PMID 8196651, PMID 7961476, PMID 15210723, PMID 7476212, PMID 8789261, PMID 9169874, PMID 11544256, PMID 8196765, PMID 24374639, PMID 7608137, PMID 1332308, PMID 8972579, PMID 8203164